698957.3 (emmamglass/bacterialvaginosis_interactions): Purine metabolism
Organism: Gardnerella vaginalis 1500E
60 reactions and 52 genes.
The model file names no subsystems; reactions are grouped by the subsystem or pathway that their identifiers have in BiGG, VMH, KEGG or MetaCyc, so a group may be only a fragment of its pathway.
Gene identifiers with a prefix, such as pmob:HG718_01310, appear to be sequence matches in KEGG and can belong to other species.

1. Sulfate Adenylyltransferase (rxn33490_c), EC 2.7.7.4
   PPi + APS => ATP + Sulfate  (cytosol)
   Genes: pmob:HG718_01310 or gak:X907_0578 or abq:ABAZ39_06030 or rpe:RPE_1761 or rpd:RPD_1153

2. Adenylylsulfate Kinase (rxn27688_c), EC 2.7.1.25
   ATP + APS <=> 3-phosphoadenylylsulfate + ADP + H+  (cytosol)
   Genes: pmob:HG718_01310 or gak:X907_0578 or abq:ABAZ39_06030 or rpe:RPE_1761 or rpd:RPD_1153

3. Phosphoribosylaminoimidazole-Succinocarboxamide Synthetase (rxn37546_c), EC 6.3.2.6
   L-Aspartate + 5'-Phosphoribosyl-4-carboxy-5-aminoimidazole + ATP => SAICAR + ADP + Phosphate + 2 H+  (cytosol)
   Genes: gva:HMPREF0424_1030

4. 6-N-(1,2-Dicarboxyethyl)Amp Amp-Lyase (rxn35698_c), EC 4.3.2.2
   SAICAR <=> Fumarate + AICAR  (cytosol)
   Genes: gva:HMPREF0424_0707

5. 6-N-(1,2-dicarboxyethyl)AMP AMP-lyase (rxn27708_c), EC 4.3.2.2
   Adenylosuccinate <=> AMP + Fumarate  (cytosol)
   Genes: gva:HMPREF0424_0707

6. 10-Formyltetrahydrofolate:5'-phosphoribosyl-5-amino-4- (rxn27692_c), EC 2.1.2.3
   10-Formyltetrahydrofolate + AICAR <=> FAICAR + Tetrahydrofolate  (cytosol)
   Genes: gva:HMPREF0424_0832

7. Phosphoribosylglycinamide Formyltransferase (rxn32750_c), EC 2.1.2.2
   10-Formyltetrahydrofolate + GAR <=> H+ + Tetrahydrofolate + N-Formyl-GAR  (cytosol)
   Genes: gva:HMPREF0424_1029

8. Phosphoribosylformylglycinamidine Synthase (rxn32174_c), EC 6.3.5.3
   H2O + ATP + L-Glutamine + N-Formyl-GAR => ADP + Phosphate + L-Glutamate + H+ + 5'-Phosphoribosylformylglycinamidine  (cytosol)
   Genes: gva:HMPREF0424_1031

9. Phosphoribosylformylglycinamidine Cyclo-Ligase (rxn32851_c), EC 6.3.3.1
   5'-Phosphoribosylformylglycinamidine + ATP <=> Phosphate + AIR + ADP + H+  (cytosol)
   Genes: gva:HMPREF0424_1033 or erm:EYR00_11420

10. 5-Amino-1-(5-Phospho-D-Ribosyl)Imidazole:Carbon-Dioxide Ligase (Adp-Forming) (rxn05114_c), EC 6.3.4.18
   ATP + H2CO3 + AIR => 5-phosphoribosyl-5-carboxyaminoimidazole + ADP + Phosphate + 2 H+  (cytosol)
   Genes: gva:HMPREF0424_1039

11. IMP 1,2-hydrolase (decyclizing) (rxn30710_c), EC 2.1.2.3, 3.5.4.10
   FAICAR => H2O + IMP  (cytosol)
   Genes: gva:HMPREF0424_0832

12. ADENYLOSUCCINATE-SYNTHASE-RXN (rxn27686_c), EC 6.3.4.4
   GTP + L-Aspartate + IMP => Adenylosuccinate + Phosphate + GDP + 2 H+  (cytosol)
   Genes: gva:HMPREF0424_0115

13. IMP dehydrogenase (rxn27944_c), EC 1.1.1.205
   H2O + NAD + IMP <=> NADH + H+ + XMP  (cytosol)
   Genes: gva:HMPREF0424_0814 or gvg:HMPREF0421_20943

14. Gmp Synthetase (rxn27919_c), EC 6.3.4.1, 6.3.5.2
   ATP + NH3 + XMP => PPi + AMP + 3 H+ + GMP  (cytosol)
   Genes: gva:HMPREF0424_0626

15. Guanylate Kinase (rxn32176_c), EC 2.7.4.8
   ATP + H+ + GMP <=> ADP + GDP  (cytosol)
   Genes: gva:HMPREF0424_0915

16. 5'-AMP nucleotidase (rxn30908_c), EC 3.1.3.5
   H2O + GMP <=> Phosphate + Guanosine  (cytosol)
   Genes: bana:BARAN1_0251

17. Guanosine ribohydrolase (rxn15229_c), EC 3.2.2.1
   Guanosine + H2O <=> Guanine + beta-D-Ribofuranose  (cytosol)
   Genes: gva:HMPREF0424_0577 or gvg:HMPREF0421_21146

18. Diphosphate 5-Phospho-Alpha-D-Ribosyltransferase (rxn32386_c), EC 2.4.2.22, 2.4.2.7, 2.4.2.8
   Guanine + PRPP => GMP + PPi + H+  (cytosol)
   Genes: gva:HMPREF0424_1133 or syf:Synpcc7942_2454 or gva:HMPREF0424_0364 or gva:HMPREF0424_0834

19. Guanine Deaminase (rxn33256_c), EC 3.5.4.3
   H2O + H+ + Guanine => NH3 + XAN  (cytosol)
   Genes: rru:Rru_A0650

20. Xmp:Pyrophosphate Phosphoribosyltransferase (rxn33365_c), EC 2.4.2.22, 2.4.2.8
   XAN + PRPP => XMP + PPi + H+  (cytosol)
   Genes: gva:HMPREF0424_1133 or gva:HMPREF0424_0364

21. GMP synthase (rxn38134_c), EC 6.3.5.2
   H2O + ATP + L-Glutamine + XMP => PPi + AMP + L-Glutamate + 3 H+ + GMP  (cytosol)
   Genes: gva:HMPREF0424_0626

22. Xanthosine 5'-Phosphate Phosphohydrolase (rxn33762_c), EC 3.1.3.5
   H2O + XMP => Phosphate + Xanthosine  (cytosol)
   Genes: bana:BARAN1_0251

23. RXN0-363 (rxn32246_c), EC 3.2.2.1, 3.2.2.8
   Xanthosine + H2O <=> D-Ribose + XAN  (cytosol)
   Genes: gva:HMPREF0424_0577 or gvg:HMPREF0421_21146

24. Inosinase (rxn37600_c), EC 3.2.2.1, 3.2.2.2
   Inosine + H2O <=> HYXN + beta-D-Ribofuranose  (cytosol)
   Genes: gva:HMPREF0424_0577 or gvg:HMPREF0421_21146

25. Hypoxanthine Phosphoribosyltransferase (rxn32969_c), EC 2.4.2.8
   HYXN + PRPP => IMP + PPi + H+  (cytosol)
   Genes: gva:HMPREF0424_1133

26. 5'-AMP nucleotidase (rxn30907_c), EC 3.1.3.5, 3.1.3.99
   H2O + IMP <=> Phosphate + Inosine  (cytosol)
   Genes: bana:BARAN1_0251

27. N-Ribosyladenine Ribohydrolase (rxn37586_c), EC 3.2.2.1, 3.2.2.7
   Adenosine + H2O <=> Adenine + beta-D-Ribofuranose  (cytosol)
   Genes: gva:HMPREF0424_0577 or gvg:HMPREF0421_21146

28. ADENPRIBOSYLTRAN-RXN (rxn38024_c), EC 2.4.2.7, 2.4.2.8
   Adenine + PRPP => PPi + AMP + H+  (cytosol)
   Genes: gva:HMPREF0424_1133 or syf:Synpcc7942_2454 or gva:HMPREF0424_0834

29. Amp Phosphoribohydrolase (rxn15018_c), EC 3.2.2.4
   H2O + AMP <=> alpha-D-Ribose 5-phosphate + Adenine  (cytosol)
   Genes: prag:EKN56_03970

30. 2'-Deoxyguanosine 5'-diphosphate:oxidized-thioredoxin (rxn30429_c), EC 1.17.4.1
   GDP + trdrd <=> dGDP + H2O + trdox  (cytosol)
   Genes: gva:HMPREF0424_0176 or jpo:G7058_09485 or kcr:Kcr_0134 or gvh:HMPREF9231_0189

31. Dgmp Phosphotransferase (rxn32939_c), EC 2.7.4.12, 2.7.4.8
   dGMP + ATP + H+ <=> ADP + dGDP  (cytosol)
   Genes: gva:HMPREF0424_0915

32. dATP:pyruvate O2-phosphotransferase (rxn35430_c), EC 2.7.1.40
   Phosphoenolpyruvate + H+ + dGDP <=> Pyruvate + dGTP  (cytosol)
   Genes: gva:HMPREF0424_0607

33. GTP:pyruvate 2-O-phosphotransferase (rxn35442_c), EC 2.7.1.40
   GDP + Phosphoenolpyruvate + H+ <=> Pyruvate + GTP  (cytosol)
   Genes: gva:HMPREF0424_0607

34. dATP:pyruvate 2-O-phosphotransferase (rxn35439_c), EC 2.7.1.40
   Phosphoenolpyruvate + H+ + dADP <=> dATP + Pyruvate  (cytosol)
   Genes: gva:HMPREF0424_0607

35. 2'-Deoxyguanosine 5'-triphosphate diphosphohydrolase (rxn32974_c), EC 3.6.1.-, 3.6.1.19
   dGTP + H2O => PPi + 2 H+ + dGMP  (cytosol)
   Genes: cst:CLOST_0588 or gva:HMPREF0424_0340

36. 2'-Deoxyguanosine 5'-monophosphate phosphohydrolase (rxn32378_c), EC 3.1.3.5
   H2O + dGMP => Deoxyguanosine + Phosphate  (cytosol)
   Genes: bana:BARAN1_0251

37. dGTP triphosphohydrolase (rxn01352_c), EC 3.1.5.1
   H2O + dGTP <=> Triphosphate + Deoxyguanosine + H+  (cytosol)
   Genes: gva:HMPREF0424_1051

38. 2'-Deoxyadenosine 5'-diphosphate:oxidized-thioredoxin (rxn30428_c), EC 1.17.4.1
   ADP + trdrd <=> dADP + H2O + trdox  (cytosol)
   Genes: gva:HMPREF0424_0176 or jpo:G7058_09485 or kcr:Kcr_0134 or gvh:HMPREF9231_0189

39. Atp:Damp Phosphotransferase (rxn32473_c), EC 2.7.4.11, 2.7.4.3
   ATP + H+ + dAMP <=> ADP + dADP  (cytosol)
   Genes: gva:HMPREF0424_0272

40. Gtp Diphosphokinase (rxn33193_c), EC 2.7.6.5
   GTP + ATP <=> Guanosine 5'-triphosphate,3'-diphosphate + AMP + 2 H+  (cytosol)
   Genes: gva:HMPREF0424_1091 or gvh:HMPREF9231_0300

41. Guanosine-5'-Triphosphate,3'-Diphosphate Pyrophosphatase (rxn33412_c), EC 3.6.1.11, 3.6.1.40
   H2O + Guanosine 5'-triphosphate,3'-diphosphate => Guanosine 3',5'-bis(diphosphate) + Phosphate + H+  (cytosol)
   Genes: gva:HMPREF0424_0667

42. P1,P4-Bis(5'-nucleosyl)-tetraphosphate nucleotidohydrolase (rxn02020_c), EC 3.6.1.17
   XppppX + H2O => XTP + H+ + XMP  (cytosol)
   Genes: pas:Pars_2202

43. XTP pyrophosphohydrolase (rxn01962_c), EC 3.6.1.-, 3.6.1.19, 3.6.1.66
   XTP + H2O => PPi + 2 H+ + XMP  (cytosol)
   Genes: cst:CLOST_0588 or gva:HMPREF0424_0340

44. Bis(5'-Nucleosyl)-Tetraphosphatase (Asymmetrical) (rxn32324_c), EC 3.6.1.17
   GppppG + H2O => GTP + H+ + GMP  (cytosol)
   Genes: pas:Pars_2202

45. 2'-Deoxyinosine-5'-triphosphate pyrophosphohydrolase (rxn02518_c), EC 3.6.1.-, 3.6.1.19
   dITP + H2O => dIMP + PPi + 2 H+  (cytosol)
   Genes: cst:CLOST_0588 or gva:HMPREF0424_0340

46. GTP diphosphohydrolase (diphosphate-forming) (rxn33568_c), EC 3.6.1.19, 3.6.1.8
   H2O + GTP => PPi + 2 H+ + GMP  (cytosol)
   Genes: cst:CLOST_0588 or gva:HMPREF0424_0340

47. Inosine 5'-triphosphate pyrophosphohydrolase (rxn32148_c), EC 3.6.1.-, 3.6.1.19, 3.6.1.8
   ITP + H2O => PPi + 2 H+ + IMP  (cytosol)
   Genes: cst:CLOST_0588 or gva:HMPREF0424_0340

48. 5-carboxyamino-1-(5-phospho-D-ribosyl)imidazole carboxymutase (rxn05115_c), EC 5.4.99.18
   5'-Phosphoribosyl-4-carboxy-5-aminoimidazole => 5-phosphoribosyl-5-carboxyaminoimidazole + H+  (cytosol)
   Genes: gva:HMPREF0424_1038

49. 3.6.4.9-RXN (rxn38233_c), EC 3.6.1.15, 3.6.1.3, 3.6.1.5
   H2O + ATP => ADP + Phosphate + H+  (cytosol)
   Genes: saf:SULAZ_1426 or opr:Ocepr_0567 or sta:STHERM_c14920 or cki:Calkr_2296

50. APS:ATP adenylyltransferase (rxn35431_c), EC 2.7.7.53
   ATP + APS => Sulfate + H+ + AppppA  (cytosol)
   Genes: noy:EXE57_16890

51. P1,P4-Bis(5'-Adenosyl)-Tetraphosphate Adenylohydrolase (rxn00133_c), EC 3.6.1.17, 3.6.1.61
   AppppA + H2O <=> ATP + AMP + H+  (cytosol)
   Genes: pas:Pars_2202

52. ADP:ATP adenylyltransferase (rxn35428_c), EC 2.7.7.53
   ATP + ADP => Phosphate + H+ + AppppA  (cytosol)
   Genes: noy:EXE57_16890

53. 1-(5'-Phosphoribosyl)-5-Amino-4-Imidazolecarboxamide:Pyrophosphate Phosphoribosyltransferase (rxn03039_c), EC 2.4.2.7
   5-Amino-4-imidazolecarboxyamide + PRPP => AICAR + PPi + H+  (cytosol)
   Genes: syf:Synpcc7942_2454 or gva:HMPREF0424_0834

54. Adenylate Cyclase, Nucleus (rxn35429_c), EC 4.6.1.1
   ATP => cAMP + PPi + H+  (cytosol)
   Genes: same:SAMCFNEI73_pA0217 or aba:Acid345_2395 or ter:Tery_3412 or arp:NIES39_A07050

55. Guanylate Cyclase, Nucleus (rxn35443_c), EC 4.6.1.1, 4.6.1.2
   GTP => cGMP + PPi + H+  (cytosol)
   Genes: same:SAMCFNEI73_pA0217 or aba:Acid345_2395 or ter:Tery_3412 or arp:NIES39_A07050

56. Glutamine Ribosylpyrophosphate 5-Phosphate Amidotransferase (rxn28100_c), EC 2.4.2.14
   H2O + L-Glutamine + PRPP => PPi + L-Glutamate + H+ + 5-Phosphoribosylamine  (cytosol)
   Genes: gva:HMPREF0424_1032

57. Phosphoribosylglycinamide Synthetase (rxn27916_c), EC 6.3.4.13
   Glycine + 5-Phosphoribosylamine + ATP => ADP + Phosphate + H+ + GAR  (cytosol)
   Genes: gva:HMPREF0424_1034

58. 5'-Nucleotidase (rxn31973_c), EC 3.1.3.5
   H2O + AMP => Phosphate + Adenosine  (cytosol)
   Genes: bana:BARAN1_0251

59. 2'-Deoxyadenosine 5'-monophosphate phosphohydrolase (rxn33474_c), EC 3.1.3.5
   dAMP + H2O => Deoxyadenosine + Phosphate  (cytosol)
   Genes: bana:BARAN1_0251

60. Adenylokinase (rxn27685_c), EC 2.7.4.3
   ATP + AMP + H+ <=> 2 ADP  (cytosol)
   Genes: gva:HMPREF0424_0272

Genes: pmob:HG718_01310, gak:X907_0578, abq:ABAZ39_06030, rpe:RPE_1761, rpd:RPD_1153, gva:HMPREF0424_1033, erm:EYR00_11420, gva:HMPREF0424_1030, gva:HMPREF0424_0176, jpo:G7058_09485, kcr:Kcr_0134, gvh:HMPREF9231_0189, gva:HMPREF0424_1029, gva:HMPREF0424_1091, gvh:HMPREF9231_0300, gva:HMPREF0424_1034, gva:HMPREF0424_1133, syf:Synpcc7942_2454, gva:HMPREF0424_0834, gva:HMPREF0424_0364, rru:Rru_A0650, gva:HMPREF0424_0667, gva:HMPREF0424_0915, gva:HMPREF0424_0577, gvg:HMPREF0421_21146, gva:HMPREF0424_0115, pas:Pars_2202, cst:CLOST_0588, gva:HMPREF0424_0340, gva:HMPREF0424_1031, gva:HMPREF0424_0814, gvg:HMPREF0421_20943, gva:HMPREF0424_1038, prag:EKN56_03970, saf:SULAZ_1426, opr:Ocepr_0567, sta:STHERM_c14920, cki:Calkr_2296, noy:EXE57_16890, gva:HMPREF0424_0626, same:SAMCFNEI73_pA0217, aba:Acid345_2395, ter:Tery_3412, arp:NIES39_A07050, gva:HMPREF0424_0607, gva:HMPREF0424_1039, gva:HMPREF0424_1032, bana:BARAN1_0251, gva:HMPREF0424_0272, gva:HMPREF0424_0832, gva:HMPREF0424_1051, gva:HMPREF0424_0707